One subsystem of Model Exported from COBRA Toolbox (emilpaulitz/PCM), a genome-scale metabolic model of an organism or community that the file does not name: 5926 reactions and 125 genes (part 17 of 223).

reaction | equation | compartment | EC | gene rule | PMID
ATPase | Adenosine 5-diphosphate [chloroplast] + Orthophosphate [chloroplast] + 4 H+, proton [thylakoidLumen] + 0.0328775 prot_G01645 [chloroplast] + 0.0162728 prot_G01651 [chloroplast] + 0.00481268 prot_G01758 [chloroplast] + 0.032 prot_G01773 [chloroplast] + 0.0149979 prot_P56759 [chloroplast] + 0.00568091 prot_P56760 [chloroplast] => H2O, water [chloroplast] + Adenosine 5-triphosphate [chloroplast] + 3 H+, proton [chloroplast] | several | 3.6.3.14 | ATTanz_1_CG10050 and ATTanz_1_CG10060 and ATTanz_1_CG10660 and ATTanz_1_CG10670 and AtCg00130 and AtCg00140 | -
ATPase (reversible) | H2O, water [chloroplast] + Adenosine 5-triphosphate [chloroplast] + 3 H+, proton [chloroplast] + 0.0328775 prot_G01645 [chloroplast] + 0.0162728 prot_G01651 [chloroplast] + 0.00481268 prot_G01758 [chloroplast] + 0.032 prot_G01773 [chloroplast] + 0.0149979 prot_P56759 [chloroplast] + 0.00568091 prot_P56760 [chloroplast] => Adenosine 5-diphosphate [chloroplast] + Orthophosphate [chloroplast] + 4 H+, proton [thylakoidLumen] | several | 3.6.3.14 | ATTanz_1_CG10050 and ATTanz_1_CG10060 and ATTanz_1_CG10660 and ATTanz_1_CG10670 and AtCg00130 and AtCg00140 | -
ATPase | Adenosine 5-diphosphate [chloroplast] + Orthophosphate [chloroplast] + 4 H+, proton [thylakoidLumen] + 0.0162728 prot_G01615 [chloroplast] + 0.0328775 prot_G01633 [chloroplast] + 0.00481268 prot_G01750 [chloroplast] + 0.032 prot_G01770 [chloroplast] + 0.0149979 prot_P56759 [chloroplast] + 0.00568091 prot_P56760 [chloroplast] => H2O, water [chloroplast] + Adenosine 5-triphosphate [chloroplast] + 3 H+, proton [chloroplast] | several | 3.6.3.14 | ATTanz_1_CG10450 and ATTanz_1_CG10460 and ATTanz_1_CG10960 and ATTanz_1_CG10970 and AtCg00130 and AtCg00140 | -
ATPase (reversible) | H2O, water [chloroplast] + Adenosine 5-triphosphate [chloroplast] + 3 H+, proton [chloroplast] + 0.0162728 prot_G01615 [chloroplast] + 0.0328775 prot_G01633 [chloroplast] + 0.00481268 prot_G01750 [chloroplast] + 0.032 prot_G01770 [chloroplast] + 0.0149979 prot_P56759 [chloroplast] + 0.00568091 prot_P56760 [chloroplast] => Adenosine 5-diphosphate [chloroplast] + Orthophosphate [chloroplast] + 4 H+, proton [thylakoidLumen] | several | 3.6.3.14 | ATTanz_1_CG10450 and ATTanz_1_CG10460 and ATTanz_1_CG10960 and ATTanz_1_CG10970 and AtCg00130 and AtCg00140 | -
ATPase | Adenosine 5-diphosphate [chloroplast] + Orthophosphate [chloroplast] + 4 H+, proton [thylakoidLumen] + 0.032 prot_G01612 [chloroplast] + 0.0328775 prot_G01633 [chloroplast] + 0.00481268 prot_G01687 [chloroplast] + 0.0162728 prot_G01762 [chloroplast] + 0.0149979 prot_P56759 [chloroplast] + 0.00568091 prot_P56760 [chloroplast] => H2O, water [chloroplast] + Adenosine 5-triphosphate [chloroplast] + 3 H+, proton [chloroplast] | several | 3.6.3.14 | ATTanz_1_CG10380 and ATTanz_1_CG10450 and ATTanz_1_CG10770 and ATTanz_1_CG10870 and AtCg00130 and AtCg00140 | -
ATPase (reversible) | H2O, water [chloroplast] + Adenosine 5-triphosphate [chloroplast] + 3 H+, proton [chloroplast] + 0.032 prot_G01612 [chloroplast] + 0.0328775 prot_G01633 [chloroplast] + 0.00481268 prot_G01687 [chloroplast] + 0.0162728 prot_G01762 [chloroplast] + 0.0149979 prot_P56759 [chloroplast] + 0.00568091 prot_P56760 [chloroplast] => Adenosine 5-diphosphate [chloroplast] + Orthophosphate [chloroplast] + 4 H+, proton [thylakoidLumen] | several | 3.6.3.14 | ATTanz_1_CG10380 and ATTanz_1_CG10450 and ATTanz_1_CG10770 and ATTanz_1_CG10870 and AtCg00130 and AtCg00140 | -
ATPase | Adenosine 5-diphosphate [chloroplast] + Orthophosphate [chloroplast] + 4 H+, proton [thylakoidLumen] + 0.0328775 prot_G01572 [chloroplast] + 0.0162728 prot_G01615 [chloroplast] + 0.032 prot_G01637 [chloroplast] + 0.00481268 prot_G01660 [chloroplast] + 0.0149979 prot_P56759 [chloroplast] + 0.00568091 prot_P56760 [chloroplast] => H2O, water [chloroplast] + Adenosine 5-triphosphate [chloroplast] + 3 H+, proton [chloroplast] | several | 3.6.3.14 | ATTanz_1_CG10370 and ATTanz_1_CG10460 and ATTanz_1_CG10780 and ATTanz_1_CG10860 and AtCg00130 and AtCg00140 | -
ATPase (reversible) | H2O, water [chloroplast] + Adenosine 5-triphosphate [chloroplast] + 3 H+, proton [chloroplast] + 0.0328775 prot_G01572 [chloroplast] + 0.0162728 prot_G01615 [chloroplast] + 0.032 prot_G01637 [chloroplast] + 0.00481268 prot_G01660 [chloroplast] + 0.0149979 prot_P56759 [chloroplast] + 0.00568091 prot_P56760 [chloroplast] => Adenosine 5-diphosphate [chloroplast] + Orthophosphate [chloroplast] + 4 H+, proton [thylakoidLumen] | several | 3.6.3.14 | ATTanz_1_CG10370 and ATTanz_1_CG10460 and ATTanz_1_CG10780 and ATTanz_1_CG10860 and AtCg00130 and AtCg00140 | -
ATPase | Adenosine 5-diphosphate [chloroplast] + Orthophosphate [chloroplast] + 4 H+, proton [thylakoidLumen] + 0.0162728 prot_G01615 [chloroplast] + 0.0328775 prot_G01661 [chloroplast] + 0.00481268 prot_G01750 [chloroplast] + 0.032 prot_G01770 [chloroplast] + 0.0149979 prot_P56759 [chloroplast] + 0.00568091 prot_P56760 [chloroplast] => H2O, water [chloroplast] + Adenosine 5-triphosphate [chloroplast] + 3 H+, proton [chloroplast] | several | 3.6.3.14 | ATTanz_1_CG10310 and ATTanz_1_CG10460 and ATTanz_1_CG10960 and ATTanz_1_CG10970 and AtCg00130 and AtCg00140 | -
ATPase (reversible) | H2O, water [chloroplast] + Adenosine 5-triphosphate [chloroplast] + 3 H+, proton [chloroplast] + 0.0162728 prot_G01615 [chloroplast] + 0.0328775 prot_G01661 [chloroplast] + 0.00481268 prot_G01750 [chloroplast] + 0.032 prot_G01770 [chloroplast] + 0.0149979 prot_P56759 [chloroplast] + 0.00568091 prot_P56760 [chloroplast] => Adenosine 5-diphosphate [chloroplast] + Orthophosphate [chloroplast] + 4 H+, proton [thylakoidLumen] | several | 3.6.3.14 | ATTanz_1_CG10310 and ATTanz_1_CG10460 and ATTanz_1_CG10960 and ATTanz_1_CG10970 and AtCg00130 and AtCg00140 | -
ATPase | Adenosine 5-diphosphate [chloroplast] + Orthophosphate [chloroplast] + 4 H+, proton [thylakoidLumen] + 0.0328775 prot_G01572 [chloroplast] + 0.032 prot_G01612 [chloroplast] + 0.0162728 prot_G01615 [chloroplast] + 0.00481268 prot_G01687 [chloroplast] + 0.0149979 prot_P56759 [chloroplast] + 0.00568091 prot_P56760 [chloroplast] => H2O, water [chloroplast] + Adenosine 5-triphosphate [chloroplast] + 3 H+, proton [chloroplast] | several | 3.6.3.14 | ATTanz_1_CG10370 and ATTanz_1_CG10460 and ATTanz_1_CG10770 and ATTanz_1_CG10870 and AtCg00130 and AtCg00140 | -
ATPase (reversible) | H2O, water [chloroplast] + Adenosine 5-triphosphate [chloroplast] + 3 H+, proton [chloroplast] + 0.0328775 prot_G01572 [chloroplast] + 0.032 prot_G01612 [chloroplast] + 0.0162728 prot_G01615 [chloroplast] + 0.00481268 prot_G01687 [chloroplast] + 0.0149979 prot_P56759 [chloroplast] + 0.00568091 prot_P56760 [chloroplast] => Adenosine 5-diphosphate [chloroplast] + Orthophosphate [chloroplast] + 4 H+, proton [thylakoidLumen] | several | 3.6.3.14 | ATTanz_1_CG10370 and ATTanz_1_CG10460 and ATTanz_1_CG10770 and ATTanz_1_CG10870 and AtCg00130 and AtCg00140 | -
ATPase | Adenosine 5-diphosphate [chloroplast] + Orthophosphate [chloroplast] + 4 H+, proton [thylakoidLumen] + 0.0162728 prot_G01615 [chloroplast] + 0.0328775 prot_G01633 [chloroplast] + 0.032 prot_G01637 [chloroplast] + 0.00481268 prot_G01687 [chloroplast] + 0.0149979 prot_P56759 [chloroplast] + 0.00568091 prot_P56760 [chloroplast] => H2O, water [chloroplast] + Adenosine 5-triphosphate [chloroplast] + 3 H+, proton [chloroplast] | several | 3.6.3.14 | ATTanz_1_CG10450 and ATTanz_1_CG10460 and ATTanz_1_CG10770 and ATTanz_1_CG10780 and AtCg00130 and AtCg00140 | -
ATPase (reversible) | H2O, water [chloroplast] + Adenosine 5-triphosphate [chloroplast] + 3 H+, proton [chloroplast] + 0.0162728 prot_G01615 [chloroplast] + 0.0328775 prot_G01633 [chloroplast] + 0.032 prot_G01637 [chloroplast] + 0.00481268 prot_G01687 [chloroplast] + 0.0149979 prot_P56759 [chloroplast] + 0.00568091 prot_P56760 [chloroplast] => Adenosine 5-diphosphate [chloroplast] + Orthophosphate [chloroplast] + 4 H+, proton [thylakoidLumen] | several | 3.6.3.14 | ATTanz_1_CG10450 and ATTanz_1_CG10460 and ATTanz_1_CG10770 and ATTanz_1_CG10780 and AtCg00130 and AtCg00140 | -
ATPase | Adenosine 5-diphosphate [chloroplast] + Orthophosphate [chloroplast] + 4 H+, proton [thylakoidLumen] + 0.0328775 prot_G01633 [chloroplast] + 0.00481268 prot_G01750 [chloroplast] + 0.0162728 prot_G01762 [chloroplast] + 0.032 prot_G01773 [chloroplast] + 0.0149979 prot_P56759 [chloroplast] + 0.00568091 prot_P56760 [chloroplast] => H2O, water [chloroplast] + Adenosine 5-triphosphate [chloroplast] + 3 H+, proton [chloroplast] | several | 3.6.3.14 | ATTanz_1_CG10380 and ATTanz_1_CG10450 and ATTanz_1_CG10670 and ATTanz_1_CG10960 and AtCg00130 and AtCg00140 | -
ATPase (reversible) | H2O, water [chloroplast] + Adenosine 5-triphosphate [chloroplast] + 3 H+, proton [chloroplast] + 0.0328775 prot_G01633 [chloroplast] + 0.00481268 prot_G01750 [chloroplast] + 0.0162728 prot_G01762 [chloroplast] + 0.032 prot_G01773 [chloroplast] + 0.0149979 prot_P56759 [chloroplast] + 0.00568091 prot_P56760 [chloroplast] => Adenosine 5-diphosphate [chloroplast] + Orthophosphate [chloroplast] + 4 H+, proton [thylakoidLumen] | several | 3.6.3.14 | ATTanz_1_CG10380 and ATTanz_1_CG10450 and ATTanz_1_CG10670 and ATTanz_1_CG10960 and AtCg00130 and AtCg00140 | -
ATPase | Adenosine 5-diphosphate [chloroplast] + Orthophosphate [chloroplast] + 4 H+, proton [thylakoidLumen] + 0.0328775 prot_G01633 [chloroplast] + 0.00481268 prot_G01758 [chloroplast] + 0.0162728 prot_G01762 [chloroplast] + 0.032 prot_G01770 [chloroplast] + 0.0149979 prot_P56759 [chloroplast] + 0.00568091 prot_P56760 [chloroplast] => H2O, water [chloroplast] + Adenosine 5-triphosphate [chloroplast] + 3 H+, proton [chloroplast] | several | 3.6.3.14 | ATTanz_1_CG10380 and ATTanz_1_CG10450 and ATTanz_1_CG10660 and ATTanz_1_CG10970 and AtCg00130 and AtCg00140 | -
ATPase (reversible) | H2O, water [chloroplast] + Adenosine 5-triphosphate [chloroplast] + 3 H+, proton [chloroplast] + 0.0328775 prot_G01633 [chloroplast] + 0.00481268 prot_G01758 [chloroplast] + 0.0162728 prot_G01762 [chloroplast] + 0.032 prot_G01770 [chloroplast] + 0.0149979 prot_P56759 [chloroplast] + 0.00568091 prot_P56760 [chloroplast] => Adenosine 5-diphosphate [chloroplast] + Orthophosphate [chloroplast] + 4 H+, proton [thylakoidLumen] | several | 3.6.3.14 | ATTanz_1_CG10380 and ATTanz_1_CG10450 and ATTanz_1_CG10660 and ATTanz_1_CG10970 and AtCg00130 and AtCg00140 | -
ATPase | Adenosine 5-diphosphate [chloroplast] + Orthophosphate [chloroplast] + 4 H+, proton [thylakoidLumen] + 0.0328775 prot_G01572 [chloroplast] + 0.0162728 prot_G01615 [chloroplast] + 0.00481268 prot_G01750 [chloroplast] + 0.032 prot_G01773 [chloroplast] + 0.0149979 prot_P56759 [chloroplast] + 0.00568091 prot_P56760 [chloroplast] => H2O, water [chloroplast] + Adenosine 5-triphosphate [chloroplast] + 3 H+, proton [chloroplast] | several | 3.6.3.14 | ATTanz_1_CG10370 and ATTanz_1_CG10460 and ATTanz_1_CG10670 and ATTanz_1_CG10960 and AtCg00130 and AtCg00140 | -
ATPase (reversible) | H2O, water [chloroplast] + Adenosine 5-triphosphate [chloroplast] + 3 H+, proton [chloroplast] + 0.0328775 prot_G01572 [chloroplast] + 0.0162728 prot_G01615 [chloroplast] + 0.00481268 prot_G01750 [chloroplast] + 0.032 prot_G01773 [chloroplast] + 0.0149979 prot_P56759 [chloroplast] + 0.00568091 prot_P56760 [chloroplast] => Adenosine 5-diphosphate [chloroplast] + Orthophosphate [chloroplast] + 4 H+, proton [thylakoidLumen] | several | 3.6.3.14 | ATTanz_1_CG10370 and ATTanz_1_CG10460 and ATTanz_1_CG10670 and ATTanz_1_CG10960 and AtCg00130 and AtCg00140 | -
ATPase | Adenosine 5-diphosphate [chloroplast] + Orthophosphate [chloroplast] + 4 H+, proton [thylakoidLumen] + 0.0328775 prot_G01572 [chloroplast] + 0.0162728 prot_G01615 [chloroplast] + 0.00481268 prot_G01758 [chloroplast] + 0.032 prot_G01770 [chloroplast] + 0.0149979 prot_P56759 [chloroplast] + 0.00568091 prot_P56760 [chloroplast] => H2O, water [chloroplast] + Adenosine 5-triphosphate [chloroplast] + 3 H+, proton [chloroplast] | several | 3.6.3.14 | ATTanz_1_CG10370 and ATTanz_1_CG10460 and ATTanz_1_CG10660 and ATTanz_1_CG10970 and AtCg00130 and AtCg00140 | -
ATPase (reversible) | H2O, water [chloroplast] + Adenosine 5-triphosphate [chloroplast] + 3 H+, proton [chloroplast] + 0.0328775 prot_G01572 [chloroplast] + 0.0162728 prot_G01615 [chloroplast] + 0.00481268 prot_G01758 [chloroplast] + 0.032 prot_G01770 [chloroplast] + 0.0149979 prot_P56759 [chloroplast] + 0.00568091 prot_P56760 [chloroplast] => Adenosine 5-diphosphate [chloroplast] + Orthophosphate [chloroplast] + 4 H+, proton [thylakoidLumen] | several | 3.6.3.14 | ATTanz_1_CG10370 and ATTanz_1_CG10460 and ATTanz_1_CG10660 and ATTanz_1_CG10970 and AtCg00130 and AtCg00140 | -
ATPase | Adenosine 5-diphosphate [chloroplast] + Orthophosphate [chloroplast] + 4 H+, proton [thylakoidLumen] + 0.032 prot_G01612 [chloroplast] + 0.0328775 prot_G01661 [chloroplast] + 0.00481268 prot_G01750 [chloroplast] + 0.0162728 prot_G01781 [chloroplast] + 0.0149979 prot_P56759 [chloroplast] + 0.00568091 prot_P56760 [chloroplast] => H2O, water [chloroplast] + Adenosine 5-triphosphate [chloroplast] + 3 H+, proton [chloroplast] | several | 3.6.3.14 | ATTanz_1_CG10310 and ATTanz_1_CG10320 and ATTanz_1_CG10870 and ATTanz_1_CG10960 and AtCg00130 and AtCg00140 | -
ATPase (reversible) | H2O, water [chloroplast] + Adenosine 5-triphosphate [chloroplast] + 3 H+, proton [chloroplast] + 0.032 prot_G01612 [chloroplast] + 0.0328775 prot_G01661 [chloroplast] + 0.00481268 prot_G01750 [chloroplast] + 0.0162728 prot_G01781 [chloroplast] + 0.0149979 prot_P56759 [chloroplast] + 0.00568091 prot_P56760 [chloroplast] => Adenosine 5-diphosphate [chloroplast] + Orthophosphate [chloroplast] + 4 H+, proton [thylakoidLumen] | several | 3.6.3.14 | ATTanz_1_CG10310 and ATTanz_1_CG10320 and ATTanz_1_CG10870 and ATTanz_1_CG10960 and AtCg00130 and AtCg00140 | -
ATPase | Adenosine 5-diphosphate [chloroplast] + Orthophosphate [chloroplast] + 4 H+, proton [thylakoidLumen] + 0.00481268 prot_G01660 [chloroplast] + 0.0328775 prot_G01661 [chloroplast] + 0.032 prot_G01770 [chloroplast] + 0.0162728 prot_G01781 [chloroplast] + 0.0149979 prot_P56759 [chloroplast] + 0.00568091 prot_P56760 [chloroplast] => H2O, water [chloroplast] + Adenosine 5-triphosphate [chloroplast] + 3 H+, proton [chloroplast] | several | 3.6.3.14 | ATTanz_1_CG10310 and ATTanz_1_CG10320 and ATTanz_1_CG10860 and ATTanz_1_CG10970 and AtCg00130 and AtCg00140 | -
ATPase (reversible) | H2O, water [chloroplast] + Adenosine 5-triphosphate [chloroplast] + 3 H+, proton [chloroplast] + 0.00481268 prot_G01660 [chloroplast] + 0.0328775 prot_G01661 [chloroplast] + 0.032 prot_G01770 [chloroplast] + 0.0162728 prot_G01781 [chloroplast] + 0.0149979 prot_P56759 [chloroplast] + 0.00568091 prot_P56760 [chloroplast] => Adenosine 5-diphosphate [chloroplast] + Orthophosphate [chloroplast] + 4 H+, proton [thylakoidLumen] | several | 3.6.3.14 | ATTanz_1_CG10310 and ATTanz_1_CG10320 and ATTanz_1_CG10860 and ATTanz_1_CG10970 and AtCg00130 and AtCg00140 | -
ATPase | Adenosine 5-diphosphate [chloroplast] + Orthophosphate [chloroplast] + 4 H+, proton [thylakoidLumen] + 0.0328775 prot_G01661 [chloroplast] + 0.00481268 prot_G01750 [chloroplast] + 0.0162728 prot_G01766 [chloroplast] + 0.032 prot_G01770 [chloroplast] + 0.0149979 prot_P56759 [chloroplast] + 0.00568091 prot_P56760 [chloroplast] => H2O, water [chloroplast] + Adenosine 5-triphosphate [chloroplast] + 3 H+, proton [chloroplast] | several | 3.6.3.14 | ATTanz_1_CG10210 and ATTanz_1_CG10310 and ATTanz_1_CG10960 and ATTanz_1_CG10970 and AtCg00130 and AtCg00140 | -
ATPase (reversible) | H2O, water [chloroplast] + Adenosine 5-triphosphate [chloroplast] + 3 H+, proton [chloroplast] + 0.0328775 prot_G01661 [chloroplast] + 0.00481268 prot_G01750 [chloroplast] + 0.0162728 prot_G01766 [chloroplast] + 0.032 prot_G01770 [chloroplast] + 0.0149979 prot_P56759 [chloroplast] + 0.00568091 prot_P56760 [chloroplast] => Adenosine 5-diphosphate [chloroplast] + Orthophosphate [chloroplast] + 4 H+, proton [thylakoidLumen] | several | 3.6.3.14 | ATTanz_1_CG10210 and ATTanz_1_CG10310 and ATTanz_1_CG10960 and ATTanz_1_CG10970 and AtCg00130 and AtCg00140 | -
ATPase | Adenosine 5-diphosphate [chloroplast] + Orthophosphate [chloroplast] + 4 H+, proton [thylakoidLumen] + 0.0328775 prot_G01681 [chloroplast] + 0.00481268 prot_G01750 [chloroplast] + 0.032 prot_G01770 [chloroplast] + 0.0162728 prot_G01781 [chloroplast] + 0.0149979 prot_P56759 [chloroplast] + 0.00568091 prot_P56760 [chloroplast] => H2O, water [chloroplast] + Adenosine 5-triphosphate [chloroplast] + 3 H+, proton [chloroplast] | several | 3.6.3.14 | ATTanz_1_CG10200 and ATTanz_1_CG10320 and ATTanz_1_CG10960 and ATTanz_1_CG10970 and AtCg00130 and AtCg00140 | -
ATPase (reversible) | H2O, water [chloroplast] + Adenosine 5-triphosphate [chloroplast] + 3 H+, proton [chloroplast] + 0.0328775 prot_G01681 [chloroplast] + 0.00481268 prot_G01750 [chloroplast] + 0.032 prot_G01770 [chloroplast] + 0.0162728 prot_G01781 [chloroplast] + 0.0149979 prot_P56759 [chloroplast] + 0.00568091 prot_P56760 [chloroplast] => Adenosine 5-diphosphate [chloroplast] + Orthophosphate [chloroplast] + 4 H+, proton [thylakoidLumen] | several | 3.6.3.14 | ATTanz_1_CG10200 and ATTanz_1_CG10320 and ATTanz_1_CG10960 and ATTanz_1_CG10970 and AtCg00130 and AtCg00140 | -
ATPase | Adenosine 5-diphosphate [chloroplast] + Orthophosphate [chloroplast] + 4 H+, proton [thylakoidLumen] + 0.0328775 prot_G01572 [chloroplast] + 0.00481268 prot_G01750 [chloroplast] + 0.0162728 prot_G01762 [chloroplast] + 0.032 prot_G01770 [chloroplast] + 0.0149979 prot_P56759 [chloroplast] + 0.00568091 prot_P56760 [chloroplast] => H2O, water [chloroplast] + Adenosine 5-triphosphate [chloroplast] + 3 H+, proton [chloroplast] | several | 3.6.3.14 | ATTanz_1_CG10370 and ATTanz_1_CG10380 and ATTanz_1_CG10960 and ATTanz_1_CG10970 and AtCg00130 and AtCg00140 | -
ATPase (reversible) | H2O, water [chloroplast] + Adenosine 5-triphosphate [chloroplast] + 3 H+, proton [chloroplast] + 0.0328775 prot_G01572 [chloroplast] + 0.00481268 prot_G01750 [chloroplast] + 0.0162728 prot_G01762 [chloroplast] + 0.032 prot_G01770 [chloroplast] + 0.0149979 prot_P56759 [chloroplast] + 0.00568091 prot_P56760 [chloroplast] => Adenosine 5-diphosphate [chloroplast] + Orthophosphate [chloroplast] + 4 H+, proton [thylakoidLumen] | several | 3.6.3.14 | ATTanz_1_CG10370 and ATTanz_1_CG10380 and ATTanz_1_CG10960 and ATTanz_1_CG10970 and AtCg00130 and AtCg00140 | -
ATPase | Adenosine 5-diphosphate [chloroplast] + Orthophosphate [chloroplast] + 4 H+, proton [thylakoidLumen] + 0.0162728 prot_G01615 [chloroplast] + 0.0328775 prot_G01633 [chloroplast] + 0.00481268 prot_G01660 [chloroplast] + 0.032 prot_G01773 [chloroplast] + 0.0149979 prot_P56759 [chloroplast] + 0.00568091 prot_P56760 [chloroplast] => H2O, water [chloroplast] + Adenosine 5-triphosphate [chloroplast] + 3 H+, proton [chloroplast] | several | 3.6.3.14 | ATTanz_1_CG10450 and ATTanz_1_CG10460 and ATTanz_1_CG10670 and ATTanz_1_CG10860 and AtCg00130 and AtCg00140 | -
ATPase (reversible) | H2O, water [chloroplast] + Adenosine 5-triphosphate [chloroplast] + 3 H+, proton [chloroplast] + 0.0162728 prot_G01615 [chloroplast] + 0.0328775 prot_G01633 [chloroplast] + 0.00481268 prot_G01660 [chloroplast] + 0.032 prot_G01773 [chloroplast] + 0.0149979 prot_P56759 [chloroplast] + 0.00568091 prot_P56760 [chloroplast] => Adenosine 5-diphosphate [chloroplast] + Orthophosphate [chloroplast] + 4 H+, proton [thylakoidLumen] | several | 3.6.3.14 | ATTanz_1_CG10450 and ATTanz_1_CG10460 and ATTanz_1_CG10670 and ATTanz_1_CG10860 and AtCg00130 and AtCg00140 | -
ATPase | Adenosine 5-diphosphate [chloroplast] + Orthophosphate [chloroplast] + 4 H+, proton [thylakoidLumen] + 0.032 prot_G01612 [chloroplast] + 0.0162728 prot_G01615 [chloroplast] + 0.0328775 prot_G01633 [chloroplast] + 0.00481268 prot_G01758 [chloroplast] + 0.0149979 prot_P56759 [chloroplast] + 0.00568091 prot_P56760 [chloroplast] => H2O, water [chloroplast] + Adenosine 5-triphosphate [chloroplast] + 3 H+, proton [chloroplast] | several | 3.6.3.14 | ATTanz_1_CG10450 and ATTanz_1_CG10460 and ATTanz_1_CG10660 and ATTanz_1_CG10870 and AtCg00130 and AtCg00140 | -
ATPase (reversible) | H2O, water [chloroplast] + Adenosine 5-triphosphate [chloroplast] + 3 H+, proton [chloroplast] + 0.032 prot_G01612 [chloroplast] + 0.0162728 prot_G01615 [chloroplast] + 0.0328775 prot_G01633 [chloroplast] + 0.00481268 prot_G01758 [chloroplast] + 0.0149979 prot_P56759 [chloroplast] + 0.00568091 prot_P56760 [chloroplast] => Adenosine 5-diphosphate [chloroplast] + Orthophosphate [chloroplast] + 4 H+, proton [thylakoidLumen] | several | 3.6.3.14 | ATTanz_1_CG10450 and ATTanz_1_CG10460 and ATTanz_1_CG10660 and ATTanz_1_CG10870 and AtCg00130 and AtCg00140 | -
ATPase | Adenosine 5-diphosphate [chloroplast] + Orthophosphate [chloroplast] + 4 H+, proton [thylakoidLumen] + 0.0328775 prot_G01633 [chloroplast] + 0.0162728 prot_G01651 [chloroplast] + 0.00481268 prot_G01750 [chloroplast] + 0.032 prot_G01770 [chloroplast] + 0.0149979 prot_P56759 [chloroplast] + 0.00568091 prot_P56760 [chloroplast] => H2O, water [chloroplast] + Adenosine 5-triphosphate [chloroplast] + 3 H+, proton [chloroplast] | several | 3.6.3.14 | ATTanz_1_CG10060 and ATTanz_1_CG10450 and ATTanz_1_CG10960 and ATTanz_1_CG10970 and AtCg00130 and AtCg00140 | -
ATPase (reversible) | H2O, water [chloroplast] + Adenosine 5-triphosphate [chloroplast] + 3 H+, proton [chloroplast] + 0.0328775 prot_G01633 [chloroplast] + 0.0162728 prot_G01651 [chloroplast] + 0.00481268 prot_G01750 [chloroplast] + 0.032 prot_G01770 [chloroplast] + 0.0149979 prot_P56759 [chloroplast] + 0.00568091 prot_P56760 [chloroplast] => Adenosine 5-diphosphate [chloroplast] + Orthophosphate [chloroplast] + 4 H+, proton [thylakoidLumen] | several | 3.6.3.14 | ATTanz_1_CG10060 and ATTanz_1_CG10450 and ATTanz_1_CG10960 and ATTanz_1_CG10970 and AtCg00130 and AtCg00140 | -
ATPase | Adenosine 5-diphosphate [chloroplast] + Orthophosphate [chloroplast] + 4 H+, proton [thylakoidLumen] + 0.0162728 prot_G01615 [chloroplast] + 0.0328775 prot_G01645 [chloroplast] + 0.00481268 prot_G01750 [chloroplast] + 0.032 prot_G01770 [chloroplast] + 0.0149979 prot_P56759 [chloroplast] + 0.00568091 prot_P56760 [chloroplast] => H2O, water [chloroplast] + Adenosine 5-triphosphate [chloroplast] + 3 H+, proton [chloroplast] | several | 3.6.3.14 | ATTanz_1_CG10050 and ATTanz_1_CG10460 and ATTanz_1_CG10960 and ATTanz_1_CG10970 and AtCg00130 and AtCg00140 | -
ATPase (reversible) | H2O, water [chloroplast] + Adenosine 5-triphosphate [chloroplast] + 3 H+, proton [chloroplast] + 0.0162728 prot_G01615 [chloroplast] + 0.0328775 prot_G01645 [chloroplast] + 0.00481268 prot_G01750 [chloroplast] + 0.032 prot_G01770 [chloroplast] + 0.0149979 prot_P56759 [chloroplast] + 0.00568091 prot_P56760 [chloroplast] => Adenosine 5-diphosphate [chloroplast] + Orthophosphate [chloroplast] + 4 H+, proton [thylakoidLumen] | several | 3.6.3.14 | ATTanz_1_CG10050 and ATTanz_1_CG10460 and ATTanz_1_CG10960 and ATTanz_1_CG10970 and AtCg00130 and AtCg00140 | -
ATPase | Adenosine 5-diphosphate [chloroplast] + Orthophosphate [chloroplast] + 4 H+, proton [thylakoidLumen] + 0.0328775 prot_G01572 [chloroplast] + 0.032 prot_G01637 [chloroplast] + 0.00481268 prot_G01750 [chloroplast] + 0.0162728 prot_G01781 [chloroplast] + 0.0149979 prot_P56759 [chloroplast] + 0.00568091 prot_P56760 [chloroplast] => H2O, water [chloroplast] + Adenosine 5-triphosphate [chloroplast] + 3 H+, proton [chloroplast] | several | 3.6.3.14 | ATTanz_1_CG10320 and ATTanz_1_CG10370 and ATTanz_1_CG10780 and ATTanz_1_CG10960 and AtCg00130 and AtCg00140 | -
ATPase (reversible) | H2O, water [chloroplast] + Adenosine 5-triphosphate [chloroplast] + 3 H+, proton [chloroplast] + 0.0328775 prot_G01572 [chloroplast] + 0.032 prot_G01637 [chloroplast] + 0.00481268 prot_G01750 [chloroplast] + 0.0162728 prot_G01781 [chloroplast] + 0.0149979 prot_P56759 [chloroplast] + 0.00568091 prot_P56760 [chloroplast] => Adenosine 5-diphosphate [chloroplast] + Orthophosphate [chloroplast] + 4 H+, proton [thylakoidLumen] | several | 3.6.3.14 | ATTanz_1_CG10320 and ATTanz_1_CG10370 and ATTanz_1_CG10780 and ATTanz_1_CG10960 and AtCg00130 and AtCg00140 | -
ATPase | Adenosine 5-diphosphate [chloroplast] + Orthophosphate [chloroplast] + 4 H+, proton [thylakoidLumen] + 0.0328775 prot_G01572 [chloroplast] + 0.00481268 prot_G01687 [chloroplast] + 0.032 prot_G01770 [chloroplast] + 0.0162728 prot_G01781 [chloroplast] + 0.0149979 prot_P56759 [chloroplast] + 0.00568091 prot_P56760 [chloroplast] => H2O, water [chloroplast] + Adenosine 5-triphosphate [chloroplast] + 3 H+, proton [chloroplast] | several | 3.6.3.14 | ATTanz_1_CG10320 and ATTanz_1_CG10370 and ATTanz_1_CG10770 and ATTanz_1_CG10970 and AtCg00130 and AtCg00140 | -
ATPase (reversible) | H2O, water [chloroplast] + Adenosine 5-triphosphate [chloroplast] + 3 H+, proton [chloroplast] + 0.0328775 prot_G01572 [chloroplast] + 0.00481268 prot_G01687 [chloroplast] + 0.032 prot_G01770 [chloroplast] + 0.0162728 prot_G01781 [chloroplast] + 0.0149979 prot_P56759 [chloroplast] + 0.00568091 prot_P56760 [chloroplast] => Adenosine 5-diphosphate [chloroplast] + Orthophosphate [chloroplast] + 4 H+, proton [thylakoidLumen] | several | 3.6.3.14 | ATTanz_1_CG10320 and ATTanz_1_CG10370 and ATTanz_1_CG10770 and ATTanz_1_CG10970 and AtCg00130 and AtCg00140 | -
ATPase | Adenosine 5-diphosphate [chloroplast] + Orthophosphate [chloroplast] + 4 H+, proton [thylakoidLumen] + 0.032 prot_G01637 [chloroplast] + 0.0328775 prot_G01661 [chloroplast] + 0.00481268 prot_G01750 [chloroplast] + 0.0162728 prot_G01762 [chloroplast] + 0.0149979 prot_P56759 [chloroplast] + 0.00568091 prot_P56760 [chloroplast] => H2O, water [chloroplast] + Adenosine 5-triphosphate [chloroplast] + 3 H+, proton [chloroplast] | several | 3.6.3.14 | ATTanz_1_CG10310 and ATTanz_1_CG10380 and ATTanz_1_CG10780 and ATTanz_1_CG10960 and AtCg00130 and AtCg00140 | -
ATPase (reversible) | H2O, water [chloroplast] + Adenosine 5-triphosphate [chloroplast] + 3 H+, proton [chloroplast] + 0.032 prot_G01637 [chloroplast] + 0.0328775 prot_G01661 [chloroplast] + 0.00481268 prot_G01750 [chloroplast] + 0.0162728 prot_G01762 [chloroplast] + 0.0149979 prot_P56759 [chloroplast] + 0.00568091 prot_P56760 [chloroplast] => Adenosine 5-diphosphate [chloroplast] + Orthophosphate [chloroplast] + 4 H+, proton [thylakoidLumen] | several | 3.6.3.14 | ATTanz_1_CG10310 and ATTanz_1_CG10380 and ATTanz_1_CG10780 and ATTanz_1_CG10960 and AtCg00130 and AtCg00140 | -
ATPase | Adenosine 5-diphosphate [chloroplast] + Orthophosphate [chloroplast] + 4 H+, proton [thylakoidLumen] + 0.0328775 prot_G01661 [chloroplast] + 0.00481268 prot_G01687 [chloroplast] + 0.0162728 prot_G01762 [chloroplast] + 0.032 prot_G01770 [chloroplast] + 0.0149979 prot_P56759 [chloroplast] + 0.00568091 prot_P56760 [chloroplast] => H2O, water [chloroplast] + Adenosine 5-triphosphate [chloroplast] + 3 H+, proton [chloroplast] | several | 3.6.3.14 | ATTanz_1_CG10310 and ATTanz_1_CG10380 and ATTanz_1_CG10770 and ATTanz_1_CG10970 and AtCg00130 and AtCg00140 | -
ATPase (reversible) | H2O, water [chloroplast] + Adenosine 5-triphosphate [chloroplast] + 3 H+, proton [chloroplast] + 0.0328775 prot_G01661 [chloroplast] + 0.00481268 prot_G01687 [chloroplast] + 0.0162728 prot_G01762 [chloroplast] + 0.032 prot_G01770 [chloroplast] + 0.0149979 prot_P56759 [chloroplast] + 0.00568091 prot_P56760 [chloroplast] => Adenosine 5-diphosphate [chloroplast] + Orthophosphate [chloroplast] + 4 H+, proton [thylakoidLumen] | several | 3.6.3.14 | ATTanz_1_CG10310 and ATTanz_1_CG10380 and ATTanz_1_CG10770 and ATTanz_1_CG10970 and AtCg00130 and AtCg00140 | -
ATPase | Adenosine 5-diphosphate [chloroplast] + Orthophosphate [chloroplast] + 4 H+, proton [thylakoidLumen] + 0.0328775 prot_G01572 [chloroplast] + 0.00481268 prot_G01750 [chloroplast] + 0.032 prot_G01770 [chloroplast] + 0.0162728 prot_G01787 [chloroplast] + 0.0149979 prot_P56759 [chloroplast] + 0.00568091 prot_P56760 [chloroplast] => H2O, water [chloroplast] + Adenosine 5-triphosphate [chloroplast] + 3 H+, proton [chloroplast] | several | 3.6.3.14 | ATTanz_1_CG10130 and ATTanz_1_CG10370 and ATTanz_1_CG10960 and ATTanz_1_CG10970 and AtCg00130 and AtCg00140 | -
ATPase (reversible) | H2O, water [chloroplast] + Adenosine 5-triphosphate [chloroplast] + 3 H+, proton [chloroplast] + 0.0328775 prot_G01572 [chloroplast] + 0.00481268 prot_G01750 [chloroplast] + 0.032 prot_G01770 [chloroplast] + 0.0162728 prot_G01787 [chloroplast] + 0.0149979 prot_P56759 [chloroplast] + 0.00568091 prot_P56760 [chloroplast] => Adenosine 5-diphosphate [chloroplast] + Orthophosphate [chloroplast] + 4 H+, proton [thylakoidLumen] | several | 3.6.3.14 | ATTanz_1_CG10130 and ATTanz_1_CG10370 and ATTanz_1_CG10960 and ATTanz_1_CG10970 and AtCg00130 and AtCg00140 | -
ATPase | Adenosine 5-diphosphate [chloroplast] + Orthophosphate [chloroplast] + 4 H+, proton [thylakoidLumen] + 0.0328775 prot_G01680 [chloroplast] + 0.00481268 prot_G01750 [chloroplast] + 0.0162728 prot_G01762 [chloroplast] + 0.032 prot_G01770 [chloroplast] + 0.0149979 prot_P56759 [chloroplast] + 0.00568091 prot_P56760 [chloroplast] => H2O, water [chloroplast] + Adenosine 5-triphosphate [chloroplast] + 3 H+, proton [chloroplast] | several | 3.6.3.14 | ATTanz_1_CG10120 and ATTanz_1_CG10380 and ATTanz_1_CG10960 and ATTanz_1_CG10970 and AtCg00130 and AtCg00140 | -
ATPase (reversible) | H2O, water [chloroplast] + Adenosine 5-triphosphate [chloroplast] + 3 H+, proton [chloroplast] + 0.0328775 prot_G01680 [chloroplast] + 0.00481268 prot_G01750 [chloroplast] + 0.0162728 prot_G01762 [chloroplast] + 0.032 prot_G01770 [chloroplast] + 0.0149979 prot_P56759 [chloroplast] + 0.00568091 prot_P56760 [chloroplast] => Adenosine 5-diphosphate [chloroplast] + Orthophosphate [chloroplast] + 4 H+, proton [thylakoidLumen] | several | 3.6.3.14 | ATTanz_1_CG10120 and ATTanz_1_CG10380 and ATTanz_1_CG10960 and ATTanz_1_CG10970 and AtCg00130 and AtCg00140 | -
ATPase | Adenosine 5-diphosphate [chloroplast] + Orthophosphate [chloroplast] + 4 H+, proton [thylakoidLumen] + 0.032 prot_G01612 [chloroplast] + 0.0328775 prot_G01633 [chloroplast] + 0.00481268 prot_G01750 [chloroplast] + 0.0162728 prot_G01762 [chloroplast] + 0.0149979 prot_P56759 [chloroplast] + 0.00568091 prot_P56760 [chloroplast] => H2O, water [chloroplast] + Adenosine 5-triphosphate [chloroplast] + 3 H+, proton [chloroplast] | several | 3.6.3.14 | ATTanz_1_CG10380 and ATTanz_1_CG10450 and ATTanz_1_CG10870 and ATTanz_1_CG10960 and AtCg00130 and AtCg00140 | -
ATPase (reversible) | H2O, water [chloroplast] + Adenosine 5-triphosphate [chloroplast] + 3 H+, proton [chloroplast] + 0.032 prot_G01612 [chloroplast] + 0.0328775 prot_G01633 [chloroplast] + 0.00481268 prot_G01750 [chloroplast] + 0.0162728 prot_G01762 [chloroplast] + 0.0149979 prot_P56759 [chloroplast] + 0.00568091 prot_P56760 [chloroplast] => Adenosine 5-diphosphate [chloroplast] + Orthophosphate [chloroplast] + 4 H+, proton [thylakoidLumen] | several | 3.6.3.14 | ATTanz_1_CG10380 and ATTanz_1_CG10450 and ATTanz_1_CG10870 and ATTanz_1_CG10960 and AtCg00130 and AtCg00140 | -
ATPase | Adenosine 5-diphosphate [chloroplast] + Orthophosphate [chloroplast] + 4 H+, proton [thylakoidLumen] + 0.0328775 prot_G01572 [chloroplast] + 0.032 prot_G01612 [chloroplast] + 0.00481268 prot_G01660 [chloroplast] + 0.0162728 prot_G01781 [chloroplast] + 0.0149979 prot_P56759 [chloroplast] + 0.00568091 prot_P56760 [chloroplast] => H2O, water [chloroplast] + Adenosine 5-triphosphate [chloroplast] + 3 H+, proton [chloroplast] | several | 3.6.3.14 | ATTanz_1_CG10320 and ATTanz_1_CG10370 and ATTanz_1_CG10860 and ATTanz_1_CG10870 and AtCg00130 and AtCg00140 | -
ATPase (reversible) | H2O, water [chloroplast] + Adenosine 5-triphosphate [chloroplast] + 3 H+, proton [chloroplast] + 0.0328775 prot_G01572 [chloroplast] + 0.032 prot_G01612 [chloroplast] + 0.00481268 prot_G01660 [chloroplast] + 0.0162728 prot_G01781 [chloroplast] + 0.0149979 prot_P56759 [chloroplast] + 0.00568091 prot_P56760 [chloroplast] => Adenosine 5-diphosphate [chloroplast] + Orthophosphate [chloroplast] + 4 H+, proton [thylakoidLumen] | several | 3.6.3.14 | ATTanz_1_CG10320 and ATTanz_1_CG10370 and ATTanz_1_CG10860 and ATTanz_1_CG10870 and AtCg00130 and AtCg00140 | -
ATPase | Adenosine 5-diphosphate [chloroplast] + Orthophosphate [chloroplast] + 4 H+, proton [thylakoidLumen] + 0.032 prot_G01612 [chloroplast] + 0.00481268 prot_G01660 [chloroplast] + 0.0328775 prot_G01661 [chloroplast] + 0.0162728 prot_G01762 [chloroplast] + 0.0149979 prot_P56759 [chloroplast] + 0.00568091 prot_P56760 [chloroplast] => H2O, water [chloroplast] + Adenosine 5-triphosphate [chloroplast] + 3 H+, proton [chloroplast] | several | 3.6.3.14 | ATTanz_1_CG10310 and ATTanz_1_CG10380 and ATTanz_1_CG10860 and ATTanz_1_CG10870 and AtCg00130 and AtCg00140 | -
ATPase (reversible) | H2O, water [chloroplast] + Adenosine 5-triphosphate [chloroplast] + 3 H+, proton [chloroplast] + 0.032 prot_G01612 [chloroplast] + 0.00481268 prot_G01660 [chloroplast] + 0.0328775 prot_G01661 [chloroplast] + 0.0162728 prot_G01762 [chloroplast] + 0.0149979 prot_P56759 [chloroplast] + 0.00568091 prot_P56760 [chloroplast] => Adenosine 5-diphosphate [chloroplast] + Orthophosphate [chloroplast] + 4 H+, proton [thylakoidLumen] | several | 3.6.3.14 | ATTanz_1_CG10310 and ATTanz_1_CG10380 and ATTanz_1_CG10860 and ATTanz_1_CG10870 and AtCg00130 and AtCg00140 | -
ATPase | Adenosine 5-diphosphate [chloroplast] + Orthophosphate [chloroplast] + 4 H+, proton [thylakoidLumen] + 0.0328775 prot_G01633 [chloroplast] + 0.032 prot_G01637 [chloroplast] + 0.00481268 prot_G01660 [chloroplast] + 0.0162728 prot_G01781 [chloroplast] + 0.0149979 prot_P56759 [chloroplast] + 0.00568091 prot_P56760 [chloroplast] => H2O, water [chloroplast] + Adenosine 5-triphosphate [chloroplast] + 3 H+, proton [chloroplast] | several | 3.6.3.14 | ATTanz_1_CG10320 and ATTanz_1_CG10450 and ATTanz_1_CG10780 and ATTanz_1_CG10860 and AtCg00130 and AtCg00140 | -
ATPase (reversible) | H2O, water [chloroplast] + Adenosine 5-triphosphate [chloroplast] + 3 H+, proton [chloroplast] + 0.0328775 prot_G01633 [chloroplast] + 0.032 prot_G01637 [chloroplast] + 0.00481268 prot_G01660 [chloroplast] + 0.0162728 prot_G01781 [chloroplast] + 0.0149979 prot_P56759 [chloroplast] + 0.00568091 prot_P56760 [chloroplast] => Adenosine 5-diphosphate [chloroplast] + Orthophosphate [chloroplast] + 4 H+, proton [thylakoidLumen] | several | 3.6.3.14 | ATTanz_1_CG10320 and ATTanz_1_CG10450 and ATTanz_1_CG10780 and ATTanz_1_CG10860 and AtCg00130 and AtCg00140 | -
ATPase | Adenosine 5-diphosphate [chloroplast] + Orthophosphate [chloroplast] + 4 H+, proton [thylakoidLumen] + 0.032 prot_G01612 [chloroplast] + 0.0328775 prot_G01633 [chloroplast] + 0.00481268 prot_G01687 [chloroplast] + 0.0162728 prot_G01781 [chloroplast] + 0.0149979 prot_P56759 [chloroplast] + 0.00568091 prot_P56760 [chloroplast] => H2O, water [chloroplast] + Adenosine 5-triphosphate [chloroplast] + 3 H+, proton [chloroplast] | several | 3.6.3.14 | ATTanz_1_CG10320 and ATTanz_1_CG10450 and ATTanz_1_CG10770 and ATTanz_1_CG10870 and AtCg00130 and AtCg00140 | -
ATPase (reversible) | H2O, water [chloroplast] + Adenosine 5-triphosphate [chloroplast] + 3 H+, proton [chloroplast] + 0.032 prot_G01612 [chloroplast] + 0.0328775 prot_G01633 [chloroplast] + 0.00481268 prot_G01687 [chloroplast] + 0.0162728 prot_G01781 [chloroplast] + 0.0149979 prot_P56759 [chloroplast] + 0.00568091 prot_P56760 [chloroplast] => Adenosine 5-diphosphate [chloroplast] + Orthophosphate [chloroplast] + 4 H+, proton [thylakoidLumen] | several | 3.6.3.14 | ATTanz_1_CG10320 and ATTanz_1_CG10450 and ATTanz_1_CG10770 and ATTanz_1_CG10870 and AtCg00130 and AtCg00140 | -
ATPase | Adenosine 5-diphosphate [chloroplast] + Orthophosphate [chloroplast] + 4 H+, proton [thylakoidLumen] + 0.0162728 prot_G01615 [chloroplast] + 0.032 prot_G01637 [chloroplast] + 0.00481268 prot_G01660 [chloroplast] + 0.0328775 prot_G01661 [chloroplast] + 0.0149979 prot_P56759 [chloroplast] + 0.00568091 prot_P56760 [chloroplast] => H2O, water [chloroplast] + Adenosine 5-triphosphate [chloroplast] + 3 H+, proton [chloroplast] | several | 3.6.3.14 | ATTanz_1_CG10310 and ATTanz_1_CG10460 and ATTanz_1_CG10780 and ATTanz_1_CG10860 and AtCg00130 and AtCg00140 | -
ATPase (reversible) | H2O, water [chloroplast] + Adenosine 5-triphosphate [chloroplast] + 3 H+, proton [chloroplast] + 0.0162728 prot_G01615 [chloroplast] + 0.032 prot_G01637 [chloroplast] + 0.00481268 prot_G01660 [chloroplast] + 0.0328775 prot_G01661 [chloroplast] + 0.0149979 prot_P56759 [chloroplast] + 0.00568091 prot_P56760 [chloroplast] => Adenosine 5-diphosphate [chloroplast] + Orthophosphate [chloroplast] + 4 H+, proton [thylakoidLumen] | several | 3.6.3.14 | ATTanz_1_CG10310 and ATTanz_1_CG10460 and ATTanz_1_CG10780 and ATTanz_1_CG10860 and AtCg00130 and AtCg00140 | -
ATPase | Adenosine 5-diphosphate [chloroplast] + Orthophosphate [chloroplast] + 4 H+, proton [thylakoidLumen] + 0.032 prot_G01612 [chloroplast] + 0.0162728 prot_G01615 [chloroplast] + 0.0328775 prot_G01661 [chloroplast] + 0.00481268 prot_G01687 [chloroplast] + 0.0149979 prot_P56759 [chloroplast] + 0.00568091 prot_P56760 [chloroplast] => H2O, water [chloroplast] + Adenosine 5-triphosphate [chloroplast] + 3 H+, proton [chloroplast] | several | 3.6.3.14 | ATTanz_1_CG10310 and ATTanz_1_CG10460 and ATTanz_1_CG10770 and ATTanz_1_CG10870 and AtCg00130 and AtCg00140 | -
ATPase (reversible) | H2O, water [chloroplast] + Adenosine 5-triphosphate [chloroplast] + 3 H+, proton [chloroplast] + 0.032 prot_G01612 [chloroplast] + 0.0162728 prot_G01615 [chloroplast] + 0.0328775 prot_G01661 [chloroplast] + 0.00481268 prot_G01687 [chloroplast] + 0.0149979 prot_P56759 [chloroplast] + 0.00568091 prot_P56760 [chloroplast] => Adenosine 5-diphosphate [chloroplast] + Orthophosphate [chloroplast] + 4 H+, proton [thylakoidLumen] | several | 3.6.3.14 | ATTanz_1_CG10310 and ATTanz_1_CG10460 and ATTanz_1_CG10770 and ATTanz_1_CG10870 and AtCg00130 and AtCg00140 | -

Subsystem: Lightreactions